Pathway: Fatty acid metabolism - Endozoicomonas euniceicola
KEGG pathway eei01212
Organism: Endozoicomonas euniceicola (Prokaryotes > Bacteria > other Gammaproteobacteria > Endozoicomonas)
The steps and any description are KEGG's general ones. This genome's genes are matched to them by orthology.
Class: Pathway map

## Fatty acid biosynthesis, elongation (module M00083, complete in this genome)
1. Acetyl-[acyl-carrier protein] + Malonyl-[acyl-carrier protein] => Acetoacetyl-[acp]. Acetyl-[acyl-carrier protein] + Malonyl-[acyl-carrier protein] <=> Acetoacetyl-[acp] + CO2 + Acyl-carrier protein (R04355, EC 2.3.1.179, 2.3.1.41). Catalysed by 3-oxoacyl-[acyl-carrier-protein] synthase I: fabB (NX720_25140); 3-oxoacyl-[acyl-carrier-protein] synthase II: fabF (NX720_01500).
2. Acetoacetyl-[acp] => (3R)-3-Hydroxybutanoyl-[acyl-carrier protein]. (3R)-3-Hydroxybutanoyl-[acyl-carrier protein] + NADP+ <=> Acetoacetyl-[acp] + NADPH + H+ (R04533, EC 1.1.1.100). Catalysed by 3-oxoacyl-[acyl-carrier protein] reductase: fabG (NX720_01510), NX720_18925.
3. (3R)-3-Hydroxybutanoyl-[acyl-carrier protein] => But-2-enoyl-[acyl-carrier protein]. (3R)-3-Hydroxybutanoyl-[acyl-carrier protein] <=> But-2-enoyl-[acyl-carrier protein] + H2O (R04428, EC 4.2.1.59). Catalysed by 3-hydroxyacyl-[acyl-carrier protein] dehydratase / trans-2-decenoyl-[acyl-carrier protein] isomerase: fabA (NX720_25135); 3-hydroxyacyl-[acyl-carrier-protein] dehydratase: fabZ (NX720_25680).
4. But-2-enoyl-[acyl-carrier protein] => Butyryl-[acp]. Butyryl-[acp] + NAD+ <=> But-2-enoyl-[acyl-carrier protein] + NADH + H+ (R04429, EC 1.3.1.9). Catalysed by enoyl-[acyl-carrier protein] reductase / trans-2-enoyl-CoA reductase (NAD+): NX720_04115, NX720_04935.
5. Butyryl-[acp] + Malonyl-[acyl-carrier protein] => 3-Oxohexanoyl-[acp]. Butyryl-[acp] + Malonyl-[acyl-carrier protein] <=> 3-Oxohexanoyl-[acp] + CO2 + Acyl-carrier protein (R04952, EC 2.3.1.179, 2.3.1.41). Catalysed by 3-oxoacyl-[acyl-carrier-protein] synthase I: fabB; 3-oxoacyl-[acyl-carrier-protein] synthase II: fabF.
6. 3-Oxohexanoyl-[acp] => (3R)-3-Hydroxyhexanoyl-[acyl-carrier protein]. (3R)-3-Hydroxyhexanoyl-[acyl-carrier protein] + NADP+ <=> 3-Oxohexanoyl-[acp] + NADPH + H+ (R04953, EC 1.1.1.100). Catalysed by 3-oxoacyl-[acyl-carrier protein] reductase: fabG, NX720_18925.
7. (3R)-3-Hydroxyhexanoyl-[acyl-carrier protein] => trans-Hex-2-enoyl-[acp]. (3R)-3-Hydroxyhexanoyl-[acyl-carrier protein] <=> trans-Hex-2-enoyl-[acp] + H2O (R04954, EC 4.2.1.59). Catalysed by 3-hydroxyacyl-[acyl-carrier protein] dehydratase / trans-2-decenoyl-[acyl-carrier protein] isomerase: fabA; 3-hydroxyacyl-[acyl-carrier-protein] dehydratase: fabZ.
8. trans-Hex-2-enoyl-[acp] => Hexanoyl-[acp]. Hexanoyl-[acp] + NAD+ <=> trans-Hex-2-enoyl-[acp] + NADH + H+ (R04955, EC 1.3.1.9). Catalysed by enoyl-[acyl-carrier protein] reductase / trans-2-enoyl-CoA reductase (NAD+): NX720_04115, NX720_04935.
9. Hexanoyl-[acp] + Malonyl-[acyl-carrier protein] => 3-Oxooctanoyl-[acp]. Hexanoyl-[acp] + Malonyl-[acyl-carrier protein] <=> 3-Oxooctanoyl-[acp] + CO2 + Acyl-carrier protein (R04957, EC 2.3.1.179, 2.3.1.41). Catalysed by 3-oxoacyl-[acyl-carrier-protein] synthase I: fabB; 3-oxoacyl-[acyl-carrier-protein] synthase II: fabF.
10. 3-Oxooctanoyl-[acp] => (3R)-3-Hydroxyoctanoyl-[acyl-carrier protein]. (3R)-3-Hydroxyoctanoyl-[acyl-carrier protein] + NADP+ <=> 3-Oxooctanoyl-[acp] + NADPH + H+ (R04536, EC 1.1.1.100). Catalysed by 3-oxoacyl-[acyl-carrier protein] reductase: fabG, NX720_18925.
11. (3R)-3-Hydroxyoctanoyl-[acyl-carrier protein] => trans-Oct-2-enoyl-[acp]. (3R)-3-Hydroxyoctanoyl-[acyl-carrier protein] <=> trans-Oct-2-enoyl-[acp] + H2O (R04537, EC 4.2.1.59). Catalysed by 3-hydroxyacyl-[acyl-carrier protein] dehydratase / trans-2-decenoyl-[acyl-carrier protein] isomerase: fabA; 3-hydroxyacyl-[acyl-carrier-protein] dehydratase: fabZ.
12. trans-Oct-2-enoyl-[acp] => Octanoyl-[acp]. Octanoyl-[acp] + NAD+ <=> trans-Oct-2-enoyl-[acp] + NADH + H+ (R04958, EC 1.3.1.9). Catalysed by enoyl-[acyl-carrier protein] reductase / trans-2-enoyl-CoA reductase (NAD+): NX720_04115, NX720_04935.
13. Octanoyl-[acp] + Malonyl-[acyl-carrier protein] => 3-Oxodecanoyl-[acp]. Octanoyl-[acp] + Malonyl-[acyl-carrier protein] <=> 3-Oxodecanoyl-[acp] + CO2 + Acyl-carrier protein (R04960, EC 2.3.1.179, 2.3.1.41). Catalysed by 3-oxoacyl-[acyl-carrier-protein] synthase I: fabB; 3-oxoacyl-[acyl-carrier-protein] synthase II: fabF.
14. 3-Oxodecanoyl-[acp] => (3R)-3-Hydroxydecanoyl-[acyl-carrier protein]. (3R)-3-Hydroxydecanoyl-[acyl-carrier protein] + NADP+ <=> 3-Oxodecanoyl-[acp] + NADPH (R04534, EC 1.1.1.100). Catalysed by 3-oxoacyl-[acyl-carrier protein] reductase: fabG, NX720_18925.
15. (3R)-3-Hydroxydecanoyl-[acyl-carrier protein] => trans-Dec-2-enoyl-[acp]. (3R)-3-Hydroxydecanoyl-[acyl-carrier protein] <=> trans-Dec-2-enoyl-[acp] + H2O (R04535, EC 4.2.1.59). Catalysed by 3-hydroxyacyl-[acyl-carrier protein] dehydratase / trans-2-decenoyl-[acyl-carrier protein] isomerase: fabA; 3-hydroxyacyl-[acyl-carrier-protein] dehydratase: fabZ.
16. trans-Dec-2-enoyl-[acp] => Decanoyl-[acp]. Decanoyl-[acp] + NAD+ <=> trans-Dec-2-enoyl-[acp] + NADH + H+ (R04961, EC 1.3.1.9). Catalysed by enoyl-[acyl-carrier protein] reductase / trans-2-enoyl-CoA reductase (NAD+): NX720_04115, NX720_04935.
17. Decanoyl-[acp] + Malonyl-[acyl-carrier protein] => 3-Oxododecanoyl-[acp]. Decanoyl-[acp] + Malonyl-[acyl-carrier protein] <=> 3-Oxododecanoyl-[acp] + CO2 + Acyl-carrier protein (R04963, EC 2.3.1.179, 2.3.1.41). Catalysed by 3-oxoacyl-[acyl-carrier-protein] synthase I: fabB; 3-oxoacyl-[acyl-carrier-protein] synthase II: fabF.
18. 3-Oxododecanoyl-[acp] => (3R)-3-Hydroxydodecanoyl-[acyl-carrier protein]. (3R)-3-Hydroxydodecanoyl-[acyl-carrier protein] + NADP+ <=> 3-Oxododecanoyl-[acp] + NADPH + H+ (R04964, EC 1.1.1.100). Catalysed by 3-oxoacyl-[acyl-carrier protein] reductase: fabG, NX720_18925.
19. (3R)-3-Hydroxydodecanoyl-[acyl-carrier protein] => trans-Dodec-2-enoyl-[acp]. (3R)-3-Hydroxydodecanoyl-[acyl-carrier protein] <=> trans-Dodec-2-enoyl-[acp] + H2O (R04965, EC 4.2.1.59). Catalysed by 3-hydroxyacyl-[acyl-carrier protein] dehydratase / trans-2-decenoyl-[acyl-carrier protein] isomerase: fabA; 3-hydroxyacyl-[acyl-carrier-protein] dehydratase: fabZ.
20. trans-Dodec-2-enoyl-[acp] => Dodecanoyl-[acyl-carrier protein]. Dodecanoyl-[acyl-carrier protein] + NAD+ <=> trans-Dodec-2-enoyl-[acp] + NADH + H+ (R04724, EC 1.3.1.9). Catalysed by enoyl-[acyl-carrier protein] reductase / trans-2-enoyl-CoA reductase (NAD+): NX720_04115, NX720_04935.
21. Dodecanoyl-[acyl-carrier protein] + Malonyl-[acyl-carrier protein] => 3-Oxotetradecanoyl-[acp]. Dodecanoyl-[acyl-carrier protein] + Malonyl-[acyl-carrier protein] <=> 3-Oxotetradecanoyl-[acp] + CO2 + Acyl-carrier protein (R04726, EC 2.3.1.179, 2.3.1.41). Catalysed by 3-oxoacyl-[acyl-carrier-protein] synthase I: fabB; 3-oxoacyl-[acyl-carrier-protein] synthase II: fabF.
22. 3-Oxotetradecanoyl-[acp] => (3R)-3-Hydroxytetradecanoyl-[acyl-carrier protein]. (3R)-3-Hydroxytetradecanoyl-[acyl-carrier protein] + NADP+ <=> 3-Oxotetradecanoyl-[acp] + NADPH + H+ (R04566, EC 1.1.1.100). Catalysed by 3-oxoacyl-[acyl-carrier protein] reductase: fabG, NX720_18925.
23. (3R)-3-Hydroxytetradecanoyl-[acyl-carrier protein] => trans-Tetradec-2-enoyl-[acp]. (3R)-3-Hydroxytetradecanoyl-[acyl-carrier protein] <=> trans-Tetradec-2-enoyl-[acp] + H2O (R04568, EC 4.2.1.59). Catalysed by 3-hydroxyacyl-[acyl-carrier protein] dehydratase / trans-2-decenoyl-[acyl-carrier protein] isomerase: fabA; 3-hydroxyacyl-[acyl-carrier-protein] dehydratase: fabZ.
24. trans-Tetradec-2-enoyl-[acp] => Tetradecanoyl-[acp]. Tetradecanoyl-[acp] + NAD+ <=> trans-Tetradec-2-enoyl-[acp] + NADH + H+ (R04966, EC 1.3.1.9). Catalysed by enoyl-[acyl-carrier protein] reductase / trans-2-enoyl-CoA reductase (NAD+): NX720_04115, NX720_04935.
25. Tetradecanoyl-[acp] + Malonyl-[acyl-carrier protein] => 3-Oxohexadecanoyl-[acp]. Tetradecanoyl-[acp] + Malonyl-[acyl-carrier protein] <=> 3-Oxohexadecanoyl-[acp] + CO2 + Acyl-carrier protein (R04968, EC 2.3.1.179, 2.3.1.41). Catalysed by 3-oxoacyl-[acyl-carrier-protein] synthase I: fabB; 3-oxoacyl-[acyl-carrier-protein] synthase II: fabF.
26. 3-Oxohexadecanoyl-[acp] => (3R)-3-Hydroxypalmitoyl-[acyl-carrier protein]. (3R)-3-Hydroxypalmitoyl-[acyl-carrier protein] + NADP+ <=> 3-Oxohexadecanoyl-[acp] + NADPH + H+ (R04543, EC 1.1.1.100). Catalysed by 3-oxoacyl-[acyl-carrier protein] reductase: fabG, NX720_18925.
27. (3R)-3-Hydroxypalmitoyl-[acyl-carrier protein] => trans-Hexadec-2-enoyl-[acp]. (3R)-3-Hydroxypalmitoyl-[acyl-carrier protein] <=> trans-Hexadec-2-enoyl-[acp] + H2O (R04544, EC 4.2.1.59). Catalysed by 3-hydroxyacyl-[acyl-carrier protein] dehydratase / trans-2-decenoyl-[acyl-carrier protein] isomerase: fabA; 3-hydroxyacyl-[acyl-carrier-protein] dehydratase: fabZ.
28. trans-Hexadec-2-enoyl-[acp] => Hexadecanoyl-[acp]. Hexadecanoyl-[acp] + NAD+ <=> trans-Hexadec-2-enoyl-[acp] + NADH + H+ (R04969, EC 1.3.1.9). Catalysed by enoyl-[acyl-carrier protein] reductase / trans-2-enoyl-CoA reductase (NAD+): NX720_04115, NX720_04935.

## beta-Oxidation (module M00087, complete in this genome)
1. Palmitoyl-CoA => trans-Hexadec-2-enoyl-CoA. Palmitoyl-CoA + FAD <=> trans-Hexadec-2-enoyl-CoA + FADH2 (R01279, EC 1.3.8.7). Catalysed by acyl-CoA dehydrogenase: NX720_06795.
2. trans-Hexadec-2-enoyl-CoA <=> (S)-3-Hydroxyhexadecanoyl-CoA. (S)-3-Hydroxyhexadecanoyl-CoA <=> trans-Hexadec-2-enoyl-CoA + H2O (R04738, EC 4.2.1.17). Catalysed by 3-hydroxyacyl-CoA dehydrogenase / enoyl-CoA hydratase / 3-hydroxybutyryl-CoA epimerase / enoyl-CoA isomerase: fadB (NX720_06785), fadB (NX720_25095).
3. (S)-3-Hydroxyhexadecanoyl-CoA <=> 3-Oxopalmitoyl-CoA. (S)-3-Hydroxyhexadecanoyl-CoA + NAD+ <=> 3-Oxopalmitoyl-CoA + NADH + H+ (R04737, EC 1.1.1.35). Catalysed by 3-hydroxyacyl-CoA dehydrogenase / enoyl-CoA hydratase / 3-hydroxybutyryl-CoA epimerase / enoyl-CoA isomerase: fadB.
4. 3-Oxopalmitoyl-CoA <=> Tetradecanoyl-CoA + Acetyl-CoA. Tetradecanoyl-CoA + Acetyl-CoA <=> CoA + 3-Oxopalmitoyl-CoA (R03991, EC 2.3.1.16). Catalysed by acetyl-CoA acyltransferase: fadA (NX720_06780), fadA (NX720_25090).
5. Tetradecanoyl-CoA => trans-Tetradec-2-enoyl-CoA. Tetradecanoyl-CoA + FAD <=> trans-Tetradec-2-enoyl-CoA + FADH2 (R03990, EC 1.3.8.7). Catalysed by acyl-CoA dehydrogenase: NX720_06795.
6. trans-Tetradec-2-enoyl-CoA <=> (S)-3-Hydroxytetradecanoyl-CoA. (S)-3-Hydroxytetradecanoyl-CoA <=> trans-Tetradec-2-enoyl-CoA + H2O (R04740, EC 4.2.1.17). Catalysed by 3-hydroxyacyl-CoA dehydrogenase / enoyl-CoA hydratase / 3-hydroxybutyryl-CoA epimerase / enoyl-CoA isomerase: fadB.
7. (S)-3-Hydroxytetradecanoyl-CoA <=> 3-Oxotetradecanoyl-CoA. (S)-3-Hydroxytetradecanoyl-CoA + NAD+ <=> 3-Oxotetradecanoyl-CoA + NADH (R04739, EC 1.1.1.35). Catalysed by 3-hydroxyacyl-CoA dehydrogenase / enoyl-CoA hydratase / 3-hydroxybutyryl-CoA epimerase / enoyl-CoA isomerase: fadB.
8. 3-Oxotetradecanoyl-CoA <=> Lauroyl-CoA + Acetyl-CoA. Lauroyl-CoA + Acetyl-CoA <=> CoA + 3-Oxotetradecanoyl-CoA (R03858, EC 2.3.1.16). Catalysed by acetyl-CoA acyltransferase: fadA.
9. Lauroyl-CoA => 2-trans-Dodecenoyl-CoA. Lauroyl-CoA + FAD <=> 2-trans-Dodecenoyl-CoA + FADH2 (R03857, EC 1.3.8.7). Catalysed by acyl-CoA dehydrogenase: NX720_06795.
10. 2-trans-Dodecenoyl-CoA <=> (S)-3-Hydroxydodecanoyl-CoA. (S)-3-Hydroxydodecanoyl-CoA <=> 2-trans-Dodecenoyl-CoA + H2O (R04170, EC 4.2.1.17). Catalysed by 3-hydroxyacyl-CoA dehydrogenase / enoyl-CoA hydratase / 3-hydroxybutyryl-CoA epimerase / enoyl-CoA isomerase: fadB.
11. (S)-3-Hydroxydodecanoyl-CoA <=> 3-Oxododecanoyl-CoA. (S)-3-Hydroxydodecanoyl-CoA + NAD+ <=> 3-Oxododecanoyl-CoA + NADH + H+ (R04741, EC 1.1.1.35). Catalysed by 3-hydroxyacyl-CoA dehydrogenase / enoyl-CoA hydratase / 3-hydroxybutyryl-CoA epimerase / enoyl-CoA isomerase: fadB.
12. 3-Oxododecanoyl-CoA <=> Decanoyl-CoA + Acetyl-CoA. Decanoyl-CoA + Acetyl-CoA <=> CoA + 3-Oxododecanoyl-CoA (R04742, EC 2.3.1.16). Catalysed by acetyl-CoA acyltransferase: fadA.
13. Decanoyl-CoA => trans-Dec-2-enoyl-CoA. Decanoyl-CoA + FAD <=> trans-Dec-2-enoyl-CoA + FADH2 (R04754, EC 1.3.8.7). Catalysed by acyl-CoA dehydrogenase: NX720_06795.
14. trans-Dec-2-enoyl-CoA <=> (S)-Hydroxydecanoyl-CoA. (S)-Hydroxydecanoyl-CoA <=> trans-Dec-2-enoyl-CoA + H2O (R04744, EC 4.2.1.17). Catalysed by 3-hydroxyacyl-CoA dehydrogenase / enoyl-CoA hydratase / 3-hydroxybutyryl-CoA epimerase / enoyl-CoA isomerase: fadB.
15. (S)-Hydroxydecanoyl-CoA <=> 3-Oxodecanoyl-CoA. Reaction R04743. No gene is listed for this step.
16. 3-Oxodecanoyl-CoA <=> Octanoyl-CoA + Acetyl-CoA. Octanoyl-CoA + Acetyl-CoA <=> CoA + 3-Oxodecanoyl-CoA (R03778, EC 2.3.1.16). Catalysed by acetyl-CoA acyltransferase: fadA.
17. Octanoyl-CoA => trans-Oct-2-enoyl-CoA. Octanoyl-CoA + FAD <=> trans-Oct-2-enoyl-CoA + FADH2 (R03777, EC 1.3.8.7). Catalysed by acyl-CoA dehydrogenase: NX720_06795.
18. trans-Oct-2-enoyl-CoA <=> (S)-3-Hydroxyoctanoyl-CoA. (S)-3-Hydroxyoctanoyl-CoA <=> trans-Oct-2-enoyl-CoA + H2O (R04746, EC 4.2.1.17). Catalysed by 3-hydroxyacyl-CoA dehydrogenase / enoyl-CoA hydratase / 3-hydroxybutyryl-CoA epimerase / enoyl-CoA isomerase: fadB.
19. (S)-3-Hydroxyoctanoyl-CoA <=> 3-Oxooctanoyl-CoA. (S)-3-Hydroxyoctanoyl-CoA + NAD+ <=> 3-Oxooctanoyl-CoA + NADH + H+ (R04745, EC 1.1.1.35). Catalysed by 3-hydroxyacyl-CoA dehydrogenase / enoyl-CoA hydratase / 3-hydroxybutyryl-CoA epimerase / enoyl-CoA isomerase: fadB.
20. 3-Oxooctanoyl-CoA <=> Hexanoyl-CoA + Acetyl-CoA. Hexanoyl-CoA + Acetyl-CoA <=> CoA + 3-Oxooctanoyl-CoA (R04747, EC 2.3.1.16). Catalysed by acetyl-CoA acyltransferase: fadA.
21. Hexanoyl-CoA => trans-Hex-2-enoyl-CoA. Hexanoyl-CoA + FAD <=> trans-Hex-2-enoyl-CoA + FADH2 (R04751, EC 1.3.8.7). Catalysed by acyl-CoA dehydrogenase: NX720_06795.
22. trans-Hex-2-enoyl-CoA <=> (S)-Hydroxyhexanoyl-CoA. (S)-Hydroxyhexanoyl-CoA <=> trans-Hex-2-enoyl-CoA + H2O (R04749, EC 4.2.1.17). Catalysed by 3-hydroxyacyl-CoA dehydrogenase / enoyl-CoA hydratase / 3-hydroxybutyryl-CoA epimerase / enoyl-CoA isomerase: fadB.
23. (S)-Hydroxyhexanoyl-CoA <=> 3-Oxohexanoyl-CoA. (S)-Hydroxyhexanoyl-CoA + NAD+ <=> 3-Oxohexanoyl-CoA + NADH + H+ (R04748, EC 1.1.1.35). Catalysed by 3-hydroxyacyl-CoA dehydrogenase / enoyl-CoA hydratase / 3-hydroxybutyryl-CoA epimerase / enoyl-CoA isomerase: fadB.
24. 3-Oxohexanoyl-CoA <=> Butanoyl-CoA + Acetyl-CoA. Acetyl-CoA + Butanoyl-CoA <=> CoA + 3-Oxohexanoyl-CoA (R01177, EC 2.3.1.16, 2.3.1.9). Catalysed by acetyl-CoA C-acetyltransferase: NX720_25470; acetyl-CoA acyltransferase: fadA.
25. Butanoyl-CoA <=> Crotonoyl-CoA. Butanoyl-CoA + FAD <=> FADH2 + Crotonoyl-CoA (R01175, EC 1.3.8.7). Catalysed by acyl-CoA dehydrogenase: NX720_06795.
26. Crotonoyl-CoA <=> (S)-3-Hydroxybutanoyl-CoA. (S)-3-Hydroxybutanoyl-CoA <=> Crotonoyl-CoA + H2O (R03026, EC 4.2.1.17). Catalysed by 3-hydroxyacyl-CoA dehydrogenase / enoyl-CoA hydratase / 3-hydroxybutyryl-CoA epimerase / enoyl-CoA isomerase: fadB.
27. (S)-3-Hydroxybutanoyl-CoA <=> Acetoacetyl-CoA. (S)-3-Hydroxybutanoyl-CoA + NAD+ <=> Acetoacetyl-CoA + NADH + H+ (R01975, EC 1.1.1.35). Catalysed by 3-hydroxyacyl-CoA dehydrogenase / enoyl-CoA hydratase / 3-hydroxybutyryl-CoA epimerase / enoyl-CoA isomerase: fadB.
28. Acetoacetyl-CoA <=> Acetyl-CoA. 2 Acetyl-CoA <=> CoA + Acetoacetyl-CoA (R00238, EC 2.3.1.16, 2.3.1.9). Catalysed by acetyl-CoA C-acetyltransferase: NX720_25470; acetyl-CoA acyltransferase: fadA.

## Fatty acid biosynthesis, initiation (module M00082, complete in this genome)
1. Acetyl-CoA => Malonyl-CoA. ATP + Acetyl-CoA + HCO3- <=> ADP + Orthophosphate + Malonyl-CoA (R00742, EC 6.4.1.2). Catalysed by acetyl-CoA carboxylase, biotin carboxylase subunit: accC (NX720_17685); acetyl-CoA carboxylase carboxyl transferase subunit alpha: accA (NX720_25640); acetyl-CoA carboxylase carboxyl transferase subunit beta: accD (NX720_00445); acetyl-CoA carboxylase biotin carboxyl carrier protein: accB (NX720_17690).
2. Malonyl-CoA => Malonyl-[acyl-carrier protein]. Malonyl-CoA + Acyl-carrier protein <=> CoA + Malonyl-[acyl-carrier protein] (R01626, EC 2.3.1.39). Catalysed by [acyl-carrier-protein] S-malonyltransferase: fabD (NX720_01515).
3. From the substrate of step 1: Acetyl-CoA => Acetyl-[acyl-carrier protein]. Reaction R01624. No gene is listed for this step.
4. Acetyl-[acyl-carrier protein] + Malonyl-[acyl-carrier protein] => Acetoacetyl-[acp]. Reaction R04355 (fabB, fabF), as in step 1 of module M00083.
* Alternative to steps 3-4: Acetyl-CoA + Malonyl-[acyl-carrier protein] => Acetoacetyl-[acp]. Acetyl-CoA + Malonyl-[acyl-carrier protein] <=> Acetoacetyl-[acp] + CoA + CO2 (R10707, EC 2.3.1.180). Catalysed by acetoacetyl-[acyl-carrier protein] synthase: NX720_23460.

## Further reactions
* Hexadecanoic acid => Palmitoyl-CoA. ATP + Hexadecanoic acid + CoA <=> AMP + Palmitoyl-CoA + Diphosphate (R01280, EC 6.2.1.3). Catalysed by long-chain-fatty-acid---CoA ligase: NX720_00555, NX720_15125, NX720_19555, NX720_22335.
* Hexadecanoyl-[acp] => 3-Oxostearoyl-[acp]. Hexadecanoyl-[acp] + Malonyl-[acyl-carrier protein] <=> 3-Oxostearoyl-[acp] + Acyl-carrier protein + CO2 (R07762, EC 2.3.1.179, 2.3.1.41). Catalysed by 3-oxoacyl-[acyl-carrier-protein] synthase I: fabB; 3-oxoacyl-[acyl-carrier-protein] synthase II: fabF.
* 3-Oxostearoyl-[acp] => (3R)-3-Hydroxyoctadecanoyl-[acyl-carrier protein]. 3-Oxostearoyl-[acp] + NADPH + H+ <=> (3R)-3-Hydroxyoctadecanoyl-[acyl-carrier protein] + NADP+ (R07763, EC 1.1.1.100). Catalysed by 3-oxoacyl-[acyl-carrier protein] reductase: fabG, NX720_18925.
* (3R)-3-Hydroxyoctadecanoyl-[acyl-carrier protein] => (2E)-Octadecenoyl-[acp]. (3R)-3-Hydroxyoctadecanoyl-[acyl-carrier protein] <=> (2E)-Octadecenoyl-[acp] + H2O (R07764, EC 2.3.1.-, 4.2.1.-). Catalysed by 3-hydroxyacyl-[acyl-carrier-protein] dehydratase: fabZ.
* Malonate => Malonyl-CoA. ATP + Malonate + CoA <=> AMP + Diphosphate + Malonyl-CoA (R12300, EC 6.2.1.76, 6.2.1.-). Catalysed by malonyl-CoA/methylmalonyl-CoA synthetase: NX720_07100.

## Modules complete in this genome
* beta-Oxidation, acyl-CoA synthesis (M00086)
* Fatty acid biosynthesis, initiation (M00082)
* Fatty acid biosynthesis, elongation (M00083)
* beta-Oxidation (M00087)
